Transport reactions in Homo sapiens (part 3 of 22)
Subsystem of blankName (saracardoso/Metabolic_Models), a genome-scale metabolic model of Homo sapiens. It holds 4034 reactions and 586 genes.

297. MAR06105
   GSH [cytosol] + HCO3- [cytosol] + thromboxane B2 [extracellular] -> GSH [extracellular] + HCO3- [extracellular] + thromboxane B2 [cytosol]
   Genes: SLCO1B1
   Evidence: PMID 11076394, 11076396, 14579113
   MetaNetX MNXR106097 Closed in the default model.

298. MAR06253
   thromboxane B2 [cytosol] <-> thromboxane B2 [extracellular]
   Genes: SLC22A10
   Evidence: PMID 12883891, 12856180, 11023036, 1554704, 18021224, 4553030, 793184, 8725559, 8781017, 12739169
   Rhea 50995, 50992; MetaNetX MNXR106236

299. MAR06145
   glutathionyl-leukotriene C4 [cytosol] + HCO3- [cytosol] + thromboxane B2 [extracellular] -> glutathionyl-leukotriene C4 [extracellular] + HCO3- [extracellular] + thromboxane B2 [cytosol]
   Genes: SLCO1B1
   Evidence: PMID 14579113, 11076396
   MetaNetX MNXR106136 Closed in the default model.

300. Transport of Thromboxane B2
   thromboxane B2 [cytosol] -> thromboxane B2 [endoplasmic reticulum]
   Rhea 50995, 50992; MetaNetX MNXR106236 Closed in the default model.

301. Transport of Thromboxane B2
   ATP [cytosol] + H2O [cytosol] + thromboxane B2 [cytosol] -> ADP [cytosol] + H+ [cytosol] + Pi [cytosol] + thromboxane B2 [extracellular]
   Evidence: PMID 15070098
   MetaNetX MNXR163125 Closed in the default model.

302. MAR06146
   HCO3- [cytosol] + S-glutathionyl-2-4-dinitrobenzene [cytosol] + thromboxane B2 [extracellular] -> HCO3- [extracellular] + S-glutathionyl-2-4-dinitrobenzene [extracellular] + thromboxane B2 [cytosol]
   Genes: SLCO1B1
   Evidence: PMID 14579113, 11076396
   MetaNetX MNXR106137 Closed in the default model.

303. MAR06147
   HCO3- [cytosol] + S-glutathionyl-ethacrynic acid [cytosol] + thromboxane B2 [extracellular] -> HCO3- [extracellular] + S-glutathionyl-ethacrynic acid [extracellular] + thromboxane B2 [cytosol]
   Genes: SLCO1B1
   Evidence: PMID 14579113, 11076396
   MetaNetX MNXR106138 Closed in the default model.

304. MAR06106
   GSH [cytosol] + HCO3- [cytosol] + leukotriene E4 [extracellular] -> GSH [extracellular] + HCO3- [extracellular] + leukotriene E4 [cytosol]
   Genes: SLCO1B1
   Evidence: PMID 11076394, 11076396, 14579113
   MetaNetX MNXR106098 Closed in the default model.

305. MAR01086
   leukotriene E4 [cytosol] <-> leukotriene E4 [extracellular]
   Genes: SLC22A10
   Evidence: PMID 12883891, 12856180, 11023036, 1554704, 18021224, 4553030, 793184, 8725559, 8781017, 12739169

306. MAR06154
   glutathionyl-leukotriene C4 [cytosol] + HCO3- [cytosol] + leukotriene E4 [extracellular] -> glutathionyl-leukotriene C4 [extracellular] + HCO3- [extracellular] + leukotriene E4 [cytosol]
   Genes: SLCO1B1
   Evidence: PMID 14579113, 11076396
   MetaNetX MNXR106145 Closed in the default model.

307. MAR01286
   leukotriene E4 [cytosol] -> leukotriene E4 [peroxisome]

308. MAR01089
   leukotriene E4 [cytosol] <-> leukotriene E4 [nucleus]

309. MAR06155
   HCO3- [cytosol] + leukotriene E4 [extracellular] + S-glutathionyl-2-4-dinitrobenzene [cytosol] -> HCO3- [extracellular] + leukotriene E4 [cytosol] + S-glutathionyl-2-4-dinitrobenzene [extracellular]
   Genes: SLCO1B1
   Evidence: PMID 14579113, 11076396
   MetaNetX MNXR106146 Closed in the default model.

310. MAR06156
   HCO3- [cytosol] + leukotriene E4 [extracellular] + S-glutathionyl-ethacrynic acid [cytosol] -> HCO3- [extracellular] + leukotriene E4 [cytosol] + S-glutathionyl-ethacrynic acid [extracellular]
   Genes: SLCO1B1
   Evidence: PMID 14579113, 11076396
   MetaNetX MNXR106147 Closed in the default model.

311. MAR06107
   bilirubin-monoglucuronoside [extracellular] + GSH [cytosol] + HCO3- [cytosol] -> bilirubin-monoglucuronoside [cytosol] + GSH [extracellular] + HCO3- [extracellular]
   Genes: SLCO1B1
   Evidence: PMID 11076394, 11076396, 14579113
   MetaNetX MNXR106099 Closed in the default model.

312. MAR06258
   bilirubin-monoglucuronoside [cytosol] <-> bilirubin-monoglucuronoside [extracellular]
   Genes: SLC22A10
   Evidence: PMID 12883891, 12856180, 11023036, 1554704, 18021224, 4553030, 793184, 8725559, 8781017, 12739169
   MetaNetX MNXR96257

313. MAR06160
   bilirubin-monoglucuronoside [extracellular] + glutathionyl-leukotriene C4 [cytosol] + HCO3- [cytosol] -> bilirubin-monoglucuronoside [cytosol] + glutathionyl-leukotriene C4 [extracellular] + HCO3- [extracellular]
   Genes: SLCO1B1
   Evidence: PMID 14579113, 11076396
   MetaNetX MNXR106151 Closed in the default model.

314. MAR08633
   ATP [cytosol] + bilirubin-monoglucuronoside [cytosol] + H2O [cytosol] -> ADP [cytosol] + bilirubin-monoglucuronoside [extracellular] + H+ [cytosol] + Pi [cytosol]
   Genes: ABCC1
   MetaNetX MNXR96256

315. MAR06161
   bilirubin-monoglucuronoside [extracellular] + HCO3- [cytosol] + S-glutathionyl-2-4-dinitrobenzene [cytosol] -> bilirubin-monoglucuronoside [cytosol] + HCO3- [extracellular] + S-glutathionyl-2-4-dinitrobenzene [extracellular]
   Genes: SLCO1B1
   Evidence: PMID 14579113, 11076396
   MetaNetX MNXR106152 Closed in the default model.

316. Glucuronidated Compound Transport
   bilirubin-monoglucuronoside [cytosol] -> bilirubin-monoglucuronoside [endoplasmic reticulum]
   MetaNetX MNXR96257 Closed in the default model.

317. MAR01897
   ATP [endoplasmic reticulum] + bilirubin-monoglucuronoside [endoplasmic reticulum] + H2O [endoplasmic reticulum] -> ADP [endoplasmic reticulum] + bilirubin-monoglucuronoside [extracellular] + H+ [endoplasmic reticulum] + Pi [endoplasmic reticulum]
   Genes: ABCC2 or ABCC1
   Evidence: PMID 16983557, 16847695 Closed in the default model.

318. MAR06162
   bilirubin-monoglucuronoside [extracellular] + HCO3- [cytosol] + S-glutathionyl-ethacrynic acid [cytosol] -> bilirubin-monoglucuronoside [cytosol] + HCO3- [extracellular] + S-glutathionyl-ethacrynic acid [extracellular]
   Genes: SLCO1B1
   Evidence: PMID 14579113, 11076396
   MetaNetX MNXR106153 Closed in the default model.

319. MAR08632
   bilirubin-monoglucuronoside [extracellular] + HCO3- [cytosol] -> bilirubin-monoglucuronoside [cytosol] + HCO3- [extracellular]
   Genes: SLCO1B3 or SLCO1B1
   MetaNetX MNXR96255 Closed in the default model.

320. MAR06108
   bilirubin [extracellular] + glutathionyl-leukotriene C4 [cytosol] + HCO3- [cytosol] -> bilirubin [cytosol] + glutathionyl-leukotriene C4 [extracellular] + HCO3- [extracellular]
   Genes: SLCO1A2 and SLCO1B3
   Evidence: PMID 14579113, 11076396
   MetaNetX MNXR106100 Closed in the default model.

321. MAR06109
   bilirubin [extracellular] + HCO3- [cytosol] + S-glutathionyl-2-4-dinitrobenzene [cytosol] -> bilirubin [cytosol] + HCO3- [extracellular] + S-glutathionyl-2-4-dinitrobenzene [extracellular]
   Genes: SLCO1A2 and SLCO1B3
   Evidence: PMID 14579113, 11076396
   MetaNetX MNXR106101 Closed in the default model.

322. MAR06110
   bilirubin [extracellular] + HCO3- [cytosol] + S-glutathionyl-ethacrynic acid [cytosol] -> bilirubin [cytosol] + HCO3- [extracellular] + S-glutathionyl-ethacrynic acid [extracellular]
   Genes: SLCO1A2 and SLCO1B3
   Evidence: PMID 14579113, 11076396
   MetaNetX MNXR106102 Closed in the default model.

323. MAR06243
   serotonin [cytosol] -> serotonin [extracellular]
   Genes: SLC22A2 or SLC22A3 or SLC29A4 or SLC22A1
   Evidence: PMID 12883891
   MetaNetX MNXR104538 Closed in the default model.

324. MAR06215
   GSH [cytosol] + HCO3- [cytosol] + serotonin [extracellular] -> GSH [extracellular] + HCO3- [extracellular] + serotonin [cytosol]
   Genes: SLCO1A2 and SLCO1B3
   Evidence: PMID 14579113
   MetaNetX MNXR106207 Closed in the default model.

325. MAR06244
   2 K+ [cytosol] + 2 Na+ [extracellular] + serotonin [extracellular] -> 2 K+ [extracellular] + 2 Na+ [cytosol] + serotonin [cytosol]
   Genes: SLC6A4 Closed in the default model.

326. MAR09612
   Na+ [extracellular] + serotonin [extracellular] -> Na+ [cytosol] + serotonin [cytosol] Closed in the default model.

327. Serotonin Transport by Ent4
   H+ [extracellular] + serotonin [extracellular] -> H+ [cytosol] + serotonin [cytosol]
   Genes: SLC29A4 Closed in the default model.

328. MAR06241
   noradrenaline [cytosol] <-> noradrenaline [extracellular]
   Genes: SLC22A2 or SLC22A3 or SLC29A4 or SLC22A1
   Evidence: PMID 12883891
   MetaNetX MNXR102019

329. MAR06214
   GSH [cytosol] + HCO3- [cytosol] + noradrenaline [extracellular] -> GSH [extracellular] + HCO3- [extracellular] + noradrenaline [cytosol]
   Genes: SLCO1A2 and SLCO1B3
   Evidence: PMID 14579113
   MetaNetX MNXR106206 Closed in the default model.

330. MAR07637
   2 ATP [cytosol] + 2 H2O [cytosol] + 3 noradrenaline [cytosol] -> 2 ADP [cytosol] + 2 H+ [cytosol] + 3 noradrenaline [extracellular] + 2 Pi [cytosol]
   Genes: SLC18A1 or SLC18A2
   MetaNetX MNXR102017 Closed in the default model.

331. MAR06242
   2 Na+ [extracellular] + noradrenaline [extracellular] -> 2 Na+ [cytosol] + noradrenaline [cytosol]
   Genes: SLC6A2 or SLC6A3 Closed in the default model.

332. Secretion of Noradrenaline  via Secretory Vesicle (ATP Driven), EC 2.7.7.18
   ATP [cytosol] + H2O [cytosol] + noradrenaline [cytosol] -> ADP [cytosol] + H+ [cytosol] + noradrenaline [extracellular] + Pi [cytosol]
   Genes: SLC18A1 or SLC18A2
   Evidence: PMID 12827358, 15383652
   MetaNetX MNXR102017 Closed in the default model.

333. MAR09615
   Na+ [extracellular] + noradrenaline [extracellular] -> Na+ [cytosol] + noradrenaline [cytosol]
   Genes: SLC6A2 or SLC6A3 Closed in the default model.

334. MAR06530
   chloride [extracellular] + 2 sulfate [cytosol] -> chloride [cytosol] + 2 sulfate [extracellular]
   Genes: SLC26A6 Closed in the default model.

335. MAR07699
   2 Na+ [extracellular] + sulfate [extracellular] -> 2 Na+ [cytosol] + sulfate [cytosol]
   Genes: SLC13A1 or SLC13A4
   MetaNetX MNXR104467 Closed in the default model.

336. MAR04863
   succinate [cytosol] + sulfate [mitochondria] <-> succinate [mitochondria] + sulfate [cytosol]
   Genes: SLC25A10
   Evidence: PMID 14598172, 10585886, 4424886, 4441366, 5099217, 8329439
   MetaNetX MNXR105395

337. MAR04864
   succinate [cytosol] + sulfite [mitochondria] <-> succinate [mitochondria] + sulfite [cytosol]
   Genes: SLC25A10
   Evidence: PMID 14598172, 10585886, 4424886, 4441366, 5099217, 8329439
   MetaNetX MNXR105396

338. MAR03951
   Na+ [cytosol] + sulfite [cytosol] <-> Na+ [extracellular] + sulfite [extracellular]

339. Transport of Methylmalonate, Antiport with Sulphite
   methylmalonate [cytosol] + sulfite [extracellular] -> sulfite [cytosol] + methylmalonate [extracellular]
   Evidence: PMID 18213522 Closed in the default model.

340. Transport of Methylmalonate, Antiport with Thio-Sulphate
   methylmalonate [cytosol] + thiosulfate [extracellular] <-> thiosulfate [cytosol] + methylmalonate [extracellular]
   Evidence: PMID 18213522

341. Transport of Methylmalonate, Antiport with Phsophate
   methylmalonate [cytosol] + Pi [extracellular] <-> Pi [cytosol] + methylmalonate [extracellular]
   Evidence: PMID 18213522

342. MAR06522
   malate [cytosol] + thiosulfate [mitochondria] <-> malate [mitochondria] + thiosulfate [cytosol]
   Genes: SLC25A10
   MetaNetX MNXR101357

343. MAR03949
   malate [mitochondria] + OAA [cytosol] -> malate [cytosol] + OAA [mitochondria]
   MetaNetX MNXR101346

344. MAR04865
   malate [cytosol] + Pi [mitochondria] -> malate [mitochondria] + Pi [cytosol]
   Genes: SLC25A10
   Evidence: PMID 14598172, 10585886, 4424886, 4441366, 5099217, 8329439
   MetaNetX MNXR101374

345. MAR04867
   malate [cytosol] + sulfate [mitochondria] <-> malate [mitochondria] + sulfate [cytosol]
   Genes: SLC25A10
   Evidence: PMID 14598172, 10585886, 4424886, 4441366, 5099217, 8329439
   MetaNetX MNXR101349

346. MAR04868
   malate [cytosol] + sulfite [mitochondria] <-> malate [mitochondria] + sulfite [cytosol]
   Genes: SLC25A10
   Evidence: PMID 14598172, 10585886, 4424886, 4441366, 5099217, 8329439
   MetaNetX MNXR101348

347. MAR04184, EC 1.8.2.1
   2 ferricytochrome C [mitochondria] + H2O [cytosol] + sulfite [cytosol] -> 2 ferrocytochrome C [mitochondria] + 2 H+ [cytosol] + sulfate [cytosol]
   Genes: SUOX
   Evidence: PMID 17459792
   KEGG R00528; MetaNetX MNXR106563 Closed in the default model.

348. MAR04871
   malonate [cytosol] + sulfate [mitochondria] <-> malonate [mitochondria] + sulfate [cytosol]
   Genes: SLC25A10
   Evidence: PMID 14598172, 10585886, 4424886, 4441366, 5099217, 8329439
   MetaNetX MNXR105398

349. MAR04872
   malonate [cytosol] + sulfite [mitochondria] <-> malonate [mitochondria] + sulfite [cytosol]
   Genes: SLC25A10
   Evidence: PMID 14598172, 10585886, 4424886, 4441366, 5099217, 8329439
   MetaNetX MNXR105399

350. MAR07770
   sulfate [cytosol] <-> sulfate [lysosome]
   Rhea 34986, 34983; MetaNetX MNXR104469

351. MAR09626
   sulfate [endoplasmic reticulum] <-> sulfate [cytosol]
   Rhea 34986, 34983

352. Active Transport, EC 4.1.3.6
   ATP [cytosol] + H2O [cytosol] + sulfate [cytosol] -> ADP [cytosol] + H+ [cytosol] + Pi [cytosol] + sulfate [extracellular]
   Evidence: PMID 15297262
   Rhea 10193, 10192; MetaNetX MNXR105437 Closed in the default model.

353. MAR07700
   3 Na+ [extracellular] + sulfate [extracellular] -> 3 Na+ [cytosol] + sulfate [cytosol]
   Genes: SLC13A1
   MetaNetX MNXR104468 Closed in the default model.

354. Transport of 5-Hydroxyindoleacetate
   sulfate [cytosol] + 5-hydroxyindoleacetate [extracellular] <-> 5-hydroxyindoleacetate [cytosol] + sulfate [extracellular]
   Genes: SLC4A1

355. MAR08736
   oxalate [cytosol] + 2 sulfate [extracellular] -> oxalate [extracellular] + 2 sulfate [cytosol]
   Genes: SLC26A6
   MetaNetX MNXR104465 Closed in the default model.

356. MAR07902
   2 HCO3- [cytosol] + oxalate [extracellular] -> 2 HCO3- [extracellular] + oxalate [cytosol]
   Genes: SLC26A3 or SLC26A1 or SLC26A2
   MetaNetX MNXR102235 Closed in the default model.

357. MAR06531
   2 chloride [extracellular] + oxalate [cytosol] -> 2 chloride [cytosol] + oxalate [extracellular]
   Genes: SLC26A6

358. MAR06331
   oxalate [cytosol] + Pi [mitochondria] -> oxalate [mitochondria] + Pi [cytosol]
   Genes: SLC25A10
   Evidence: PMID 14598172, 10585886, 4424886, 4441366, 5099217, 8329439
   MetaNetX MNXR106293

359. Transport of Quinolinic Acid
   sulfate [cytosol] + quinolinate [extracellular] <-> quinolinate [cytosol] + sulfate [extracellular]
   Genes: SLC22A6

360. MAR09590
   2 H+ [extracellular] + sulfate [extracellular] -> 2 H+ [cytosol] + sulfate [cytosol]
   Genes: SLC26A1 or SLC26A2 Closed in the default model.

361. Transport of Methylmalonate, Antiport with Sulphate
   methylmalonate [cytosol] + sulfate [extracellular] -> sulfate [cytosol] + methylmalonate [extracellular]
   Evidence: PMID 18213522 Closed in the default model.

362. Transport Reaction for Malate
   malate [peroxisome] <-> malate [cytosol]
   Evidence: PMID 17173541
   MetaNetX MNXR101367

363. Transport of L-Malate
   malate [extracellular] <-> malate [cytosol]
   MetaNetX MNXR101367

364. Folate Transport by Oat1
   AKG [cytosol] + folate [extracellular] + Na+ [extracellular] -> AKG [extracellular] + folate [cytosol] + Na+ [cytosol]
   Genes: SLC22A6 Closed in the default model.

365. Transport by Oat1/Oat3 into Extracellular Space
   AKG [cytosol] + 5-hydroxytryptophol [extracellular] <-> 5-hydroxytryptophol [cytosol] + AKG [extracellular]
   Genes: SLC22A8 or SLC22A6
   Evidence: PMID 14737013

366. Folate Transport by OATP
   folate [extracellular] + HCO3- [cytosol] -> folate [cytosol] + HCO3- [extracellular]
   Genes: SLCO1A2 or SLCO1B1 Closed in the default model.

367. MAR07685
   hydroxide [extracellular] + THF [cytosol] <-> hydroxide [cytosol] + THF [extracellular]
   Genes: SLC19A1
   Evidence: PMID 9602167
   MetaNetX MNXR104811

368. MAR07686
   hydroxide [cytosol] + thiamin-P [extracellular] <-> hydroxide [extracellular] + thiamin-P [cytosol]
   Genes: SLC19A1
   Evidence: PMID 9602167
   MetaNetX MNXR104822

369. MAR07687
   3 hydroxide [extracellular] + thiamin-PPP [cytosol] -> 3 hydroxide [cytosol] + thiamin-PPP [extracellular]
   Genes: SLC19A1
   Evidence: PMID 9602167
   MetaNetX MNXR104826

370. MAR08745
   hydroxide [cytosol] + thiamin-P [mitochondria] -> hydroxide [mitochondria] + thiamin-P [cytosol]
   MetaNetX MNXR104822 Closed in the default model.

371. Thiamine Monophosphate Transport in via Anion Antiport
   H2O [cytosol] + thiamin-P [extracellular] <-> H2O [extracellular] + thiamin-P [cytosol]
   Genes: SLC19A1
   Evidence: PMID 10542220, 14770311
   MetaNetX MNXR104822

372. Thiamine Monophosphate Transport, Mitochondrial
   H2O [mitochondria] + thiamin-P [cytosol] -> H2O [cytosol] + thiamin-P [mitochondria]
   Evidence: PMID 12014993, 9755848
   MetaNetX MNXR104822 Closed in the default model.

373. Hydroxyprogesterone Transport, Antiport
   20alpha-hydroxy-4-pregnen-3-one [extracellular] + hydroxide [cytosol] <-> 20alpha-hydroxy-4-pregnen-3-one [cytosol] + hydroxide [extracellular]
   Genes: SLC19A1
   Evidence: PMID 17687501

374. MAR07977
   20alpha-hydroxy-4-pregnen-3-one [cytosol] <-> 20alpha-hydroxy-4-pregnen-3-one [extracellular]
   MetaNetX MNXR95899

375. Hydroxyprogesterone Transport, Active
   20alpha-hydroxy-4-pregnen-3-one [extracellular] + ATP [cytosol] + H2O [cytosol] + Na+ [extracellular] -> 20alpha-hydroxy-4-pregnen-3-one [cytosol] + ADP [cytosol] + H+ [cytosol] + Na+ [cytosol] + Pi [cytosol]
   Evidence: PMID 14980004 Closed in the default model.

376. Transport of Trans-4-Coumarate, Extracellular
   4-coumarate [cytosol] + hydroxide [extracellular] <-> hydroxide [cytosol] + 4-coumarate [extracellular]
   Genes: SLC22A11
   Evidence: PMID 21538853, 17229912

377. Transport by Rfc into Extracellular Space
   hydroxide [cytosol] + 5,10-methylene-THF [extracellular] <-> 5,10-methylene-THF [cytosol] + hydroxide [extracellular]
   Genes: SLC19A1
   Evidence: PMID 12852262

378. MAR03950
   5,10-methylene-THF [cytosol] <-> 5,10-methylene-THF [mitochondria]
   MetaNetX MNXR101630

379. Transport by ABCa11 into Extracellular Space
   5,10-methylene-THF [cytosol] + ATP [cytosol] + H2O [cytosol] -> ADP [cytosol] + H+ [cytosol] + Pi [cytosol] + 5,10-methylene-THF [extracellular]
   Genes: ABCB4 or ABCC2 or ABCC1 or ABCC5 or ABCG2 or ABCC11 or ABCC4
   Evidence: PMID 21568705 Closed in the default model.

380. Transport by Pcet into Extracellular Space
   H+ [extracellular] + 5,10-methylene-THF [extracellular] -> 5,10-methylene-THF [cytosol] + H+ [cytosol]
   Genes: SLC46A1
   Evidence: PMID 24653705, 23609145 Closed in the default model.

381. Transport by Folr into Extracellular Space, EC 3.6.3.44
   5,10-methylene-THF [extracellular] -> 5,10-methylene-THF [cytosol]
   Genes: FOLR1 or FOLR3 or FOLR2
   Evidence: PMID 21568705 Closed in the default model.

382. Tetrahydrofolate Transport via Anion Antiport
   H2O [cytosol] + THF [extracellular] <-> H2O [extracellular] + THF [cytosol]
   Genes: SLC19A1
   Evidence: PMID 11375437, 14770311
   MetaNetX MNXR104811

383. MAR03952
   THF [cytosol] -> THF [mitochondria]
   MetaNetX MNXR104812 Closed in the default model.

384. MAR08134
   THF [cytosol] <-> THF [lysosome]
   MetaNetX MNXR104812

385. MAR06524
   chloride [extracellular] + Na+ [extracellular] -> chloride [cytosol] + Na+ [cytosol]
   Genes: SLC12A3 Closed in the default model.

386. MAR06525
   chloride [extracellular] + HCO3- [cytosol] -> chloride [cytosol] + HCO3- [extracellular]
   Genes: SLC4A1 or CELSR3 or SLC26A4 or SLC26A3 or SLC4A9 or SLC4A3 or SLC4A2 Closed in the default model.

387. MAR06526
   2 chloride [extracellular] + Na+ [extracellular] + NH4+ [extracellular] -> 2 chloride [cytosol] + Na+ [cytosol] + NH4+ [cytosol]
   Genes: SLC12A2 or SLC12A1

388. MAR06527
   chloride [extracellular] + NH4+ [extracellular] -> chloride [cytosol] + NH4+ [cytosol]
   Genes: SLC12A7 or SLC12A4 or SLC12A6 Closed in the default model.

389. MAR06529
   chloride [extracellular] + 2 formate [cytosol] -> chloride [cytosol] + 2 formate [extracellular]
   Genes: SLC26A4 Closed in the default model.

390. MAR06009
   2-hydroxybutyrate [cytosol] + formate [extracellular] -> 2-hydroxybutyrate [extracellular] + formate [cytosol]
   Genes: SLC16A8 or SLC16A6 or SLC16A7 or SLC16A3 or SLC16A1 or SLC16A4 or SLC16A5
   Evidence: PMID 12739169
   MetaNetX MNXR105990 Closed in the default model.

391. MAR06016
   formate [cytosol] + pyruvate [extracellular] <-> formate [extracellular] + pyruvate [cytosol]
   Genes: SLC16A8 or SLC16A6 or SLC16A7 or SLC16A3 or SLC16A1 or SLC16A4 or SLC16A5
   Evidence: PMID 12739169
   MetaNetX MNXR105997

392. MAR06038
   formate [extracellular] + L-lactate [cytosol] -> formate [cytosol] + L-lactate [extracellular]
   Genes: SLC16A8 or SLC16A6 or SLC16A7 or SLC16A3 or SLC16A1 or SLC16A4 or SLC16A5
   Evidence: PMID 12739169
   MetaNetX MNXR106019 Closed in the default model.

393. MAR06037
   formate [cytosol] + propanoate [extracellular] -> formate [extracellular] + propanoate [cytosol]
   Genes: SLC16A8 or SLC16A6 or SLC16A7 or SLC16A3 or SLC16A1 or SLC16A4 or SLC16A5
   Evidence: PMID 12739169
   MetaNetX MNXR106018 Closed in the default model.

394. MAR06040
   formate [cytosol] + retinoate [extracellular] <-> formate [extracellular] + retinoate [cytosol]
   Genes: SLC16A8 or SLC16A6 or SLC16A7 or SLC16A3 or SLC16A1 or SLC16A4 or SLC16A5
   Evidence: PMID 12739169
   MetaNetX MNXR106021

395. MAR06041
   (R)-3-hydroxybutanoate [cytosol] + formate [extracellular] -> (R)-3-hydroxybutanoate [extracellular] + formate [cytosol]
   Genes: SLC16A8 or SLC16A6 or SLC16A7 or SLC16A3 or SLC16A1 or SLC16A4 or SLC16A5
   Evidence: PMID 12739169
   MetaNetX MNXR106022 Closed in the default model.

396. MAR08670
   2 chloride [extracellular] + formate [cytosol] -> 2 chloride [cytosol] + formate [extracellular]
   Genes: SLC26A6
   MetaNetX MNXR96763 Closed in the default model.

397. MAR04944
   formate [cytosol] <-> formate [mitochondria]
   Genes: SLC19A1
   Evidence: PMID 11300510, 16171773, 18288723, 3768436, 911815
   Rhea 29682, 29679; MetaNetX MNXR99620

398. MAR08871
   formate [cytosol] <-> formate [nucleus]
   Rhea 29682, 29679; MetaNetX MNXR99625

399. MAR04942
   formate [cytosol] <-> formate [endoplasmic reticulum]
   Genes: SLC19A1
   Evidence: PMID 11300510, 16171773, 18288723, 3768436, 911815
   Rhea 29682, 29679; MetaNetX MNXR99620

400. MAR08721
   retinoate [cytosol] -> retinoate [extracellular]
   MetaNetX MNXR103426 Closed in the default model.

401. MAR06013
   2-hydroxybutyrate [cytosol] + retinoate [extracellular] -> 2-hydroxybutyrate [extracellular] + retinoate [cytosol]
   Genes: SLC16A8 or SLC16A6 or SLC16A7 or SLC16A3 or SLC16A1 or SLC16A4 or SLC16A5
   Evidence: PMID 12739169
   MetaNetX MNXR105994 Closed in the default model.

402. MAR08722
   retinoate [cytosol] -> retinoate [endoplasmic reticulum]
   MetaNetX MNXR103426

403. MAR06020
   pyruvate [cytosol] + retinoate [extracellular] -> pyruvate [extracellular] + retinoate [cytosol]
   Genes: SLC16A8 or SLC16A6 or SLC16A7 or SLC16A3 or SLC16A1 or SLC16A4 or SLC16A5
   Evidence: PMID 12739169
   MetaNetX MNXR106001 Closed in the default model.

404. MAR04928
   H+ [extracellular] + pyruvate [extracellular] -> H+ [cytosol] + pyruvate [cytosol]
   Genes: SLC16A8 or SLC16A6 or SLC16A7 or SLC16A3 or SLC16A1 or SLC16A4 or SLC16A5
   Evidence: PMID 12739169, 18305372
   Rhea 64721, 64720; MetaNetX MNXR103385 Closed in the default model.

405. MAR04926
   H+ [cytosol] + pyruvate [cytosol] -> H+ [mitochondria] + pyruvate [mitochondria]
   Genes: MPC1 or MPC2 or MPC1L
   Evidence: PMID 12739169, 18305372
   MetaNetX MNXR103385

406. MAR05426
   acetoacetate [cytosol] + pyruvate [mitochondria] -> acetoacetate [mitochondria] + pyruvate [cytosol]
   MetaNetX MNXR105475 Closed in the default model.

407. MAR04930
   H+ [cytosol] + pyruvate [cytosol] -> H+ [peroxisome] + pyruvate [peroxisome]
   Genes: SLC16A8 or SLC16A6 or SLC16A7 or SLC16A3 or SLC16A1 or SLC16A4 or SLC16A5
   Evidence: PMID 12739169, 18305372
   Rhea 64723, 64720; MetaNetX MNXR103385 Closed in the default model.

408. MAR06017
   propanoate [cytosol] + pyruvate [extracellular] -> propanoate [extracellular] + pyruvate [cytosol]
   Genes: SLC16A8 or SLC16A6 or SLC16A7 or SLC16A3 or SLC16A1 or SLC16A4 or SLC16A5
   Evidence: PMID 12739169
   MetaNetX MNXR105998 Closed in the default model.

409. MAR06032
   acetate [cytosol] + propanoate [extracellular] -> acetate [extracellular] + propanoate [cytosol]
   Genes: SLC16A8 or SLC16A6 or SLC16A7 or SLC16A3 or SLC16A1 or SLC16A4 or SLC16A5
   Evidence: PMID 12739169
   MetaNetX MNXR106013 Closed in the default model.

410. MAR06033
   acetate [extracellular] + L-lactate [cytosol] -> acetate [cytosol] + L-lactate [extracellular]
   Genes: SLC16A8 or SLC16A6 or SLC16A7 or SLC16A3 or SLC16A1 or SLC16A4 or SLC16A5
   Evidence: PMID 12739169
   MetaNetX MNXR106014 Closed in the default model.

411. MAR06034
   acetate [cytosol] + butyrate [extracellular] -> acetate [extracellular] + butyrate [cytosol]
   Genes: SLC16A8 or SLC16A6 or SLC16A7 or SLC16A3 or SLC16A1 or SLC16A4 or SLC16A5
   Evidence: PMID 12739169
   MetaNetX MNXR106015 Closed in the default model.

412. MAR06036
   (R)-3-hydroxybutanoate [cytosol] + acetate [extracellular] -> (R)-3-hydroxybutanoate [extracellular] + acetate [cytosol]
   Genes: SLC16A8 or SLC16A6 or SLC16A7 or SLC16A3 or SLC16A1 or SLC16A4 or SLC16A5
   Evidence: PMID 12739169
   MetaNetX MNXR106017 Closed in the default model.

413. MAR06035
   acetate [cytosol] + retinoate [extracellular] -> acetate [extracellular] + retinoate [cytosol]
   Genes: SLC16A8 or SLC16A6 or SLC16A7 or SLC16A3 or SLC16A1 or SLC16A4 or SLC16A5
   Evidence: PMID 12739169
   MetaNetX MNXR106016 Closed in the default model.

414. MAR05292
   acetate [cytosol] <-> acetate [mitochondria]
   Genes: SLC16A12 or SLC16A9 or SLC16A13
   Evidence: PMID 11004451, 911815
   Rhea 27817, 27814; MetaNetX MNXR95429

415. MAR09679
   acetate [peroxisome] <-> acetate [cytosol]
   Rhea 27817, 27814

416. MAR08496
   acetate [cytosol] <-> acetate [Golgi apparatus]
   Genes: SLC16A12 or SLC16A9 or SLC16A13
   Rhea 27817, 27814; MetaNetX MNXR95431

417. Acetate Mitochondrial Transport via Proton Symport, EC 2.1.1.4
   acetate [cytosol] + H+ [cytosol] -> acetate [mitochondria] + H+ [mitochondria]
   Evidence: PMID 10198029, 15755952
   MetaNetX MNXR95429 Closed in the default model.

418. MAR06051
   butyrate [cytosol] + retinoate [extracellular] -> butyrate [extracellular] + retinoate [cytosol]
   Genes: SLC16A8 or SLC16A6 or SLC16A7 or SLC16A3 or SLC16A1 or SLC16A4 or SLC16A5
   Evidence: PMID 12739169
   MetaNetX MNXR106032 Closed in the default model.

419. MAR06048
   butyrate [extracellular] + L-lactate [cytosol] -> butyrate [cytosol] + L-lactate [extracellular]
   Genes: SLC16A8 or SLC16A6 or SLC16A7 or SLC16A3 or SLC16A1 or SLC16A4 or SLC16A5
   Evidence: PMID 12739169
   MetaNetX MNXR106029 Closed in the default model.

420. Butyrate Mitochondrial Transport via Proton Symport, Reversible
   butyrate [cytosol] + H+ [cytosol] <-> H+ [mitochondria] + butyrate [mitochondria]
   Genes: SLC16A1
   MetaNetX MNXR96353

421. Butyrate Transport via Proton Symport, Reversible
   butyrate [extracellular] + H+ [extracellular] <-> butyrate [cytosol] + H+ [cytosol]
   Genes: SLC16A1
   Evidence: PMID 10510291, 11827462, 12739169, 7835905, 8476015, 9508842, 9649795, 9824713
   MetaNetX MNXR96353

422. MAR05998
   H+ [extracellular] + L-lactate [extracellular] -> H+ [cytosol] + L-lactate [cytosol]
   Genes: SLC16A8 or SLC16A6 or SLC16A7 or SLC16A3 or SLC16A1 or SLC16A4 or SLC16A5
   Evidence: PMID 12739169, 18305372 Closed in the default model.

423. MAR06018
   L-lactate [cytosol] + pyruvate [extracellular] -> L-lactate [extracellular] + pyruvate [cytosol]
   Genes: SLC16A8 or SLC16A6 or SLC16A7 or SLC16A3 or SLC16A1 or SLC16A4 or SLC16A5
   Evidence: PMID 12739169
   MetaNetX MNXR105999 Closed in the default model.

424. MAR06011
   2-hydroxybutyrate [cytosol] + L-lactate [extracellular] -> 2-hydroxybutyrate [extracellular] + L-lactate [cytosol]
   Genes: SLC16A8 or SLC16A6 or SLC16A7 or SLC16A3 or SLC16A1 or SLC16A4 or SLC16A5
   Evidence: PMID 12739169
   MetaNetX MNXR105992 Closed in the default model.

425. MAR06042
   L-lactate [cytosol] + propanoate [extracellular] -> L-lactate [extracellular] + propanoate [cytosol]
   Genes: SLC16A8 or SLC16A6 or SLC16A7 or SLC16A3 or SLC16A1 or SLC16A4 or SLC16A5
   Evidence: PMID 12739169
   MetaNetX MNXR106023 Closed in the default model.

426. MAR06050
   (R)-3-hydroxybutanoate [cytosol] + L-lactate [extracellular] -> (R)-3-hydroxybutanoate [extracellular] + L-lactate [cytosol]
   Genes: SLC16A8 or SLC16A6 or SLC16A7 or SLC16A3 or SLC16A1 or SLC16A4 or SLC16A5
   Evidence: PMID 12739169
   MetaNetX MNXR106031 Closed in the default model.

427. MAR06049
   L-lactate [cytosol] + retinoate [extracellular] -> L-lactate [extracellular] + retinoate [cytosol]
   Genes: SLC16A8 or SLC16A6 or SLC16A7 or SLC16A3 or SLC16A1 or SLC16A4 or SLC16A5
   Evidence: PMID 12739169
   MetaNetX MNXR106030 Closed in the default model.

428. MAR08515
   L-lactate [extracellular] + Na+ [extracellular] -> L-lactate [cytosol] + Na+ [cytosol]
   Genes: SLC5A8 Closed in the default model.

429. MAR09622
   L-lactate [cytosol] + urate [extracellular] -> L-lactate [extracellular] + urate [cytosol]
   Genes: SLC22A12 Closed in the default model.

430. Transport of 15-Keto-Prostaglandin F2A, Lactate Antiport, EC 3.1.1.4
   L-lactate [extracellular] + 15-Keto-Prostaglandin F2A [cytosol] <-> L-lactate [cytosol] + 15-Keto-Prostaglandin F2A [extracellular]
   Evidence: PMID 11997326

431. MAR05411
   H+ [cytosol] + L-lactate [cytosol] <-> H+ [mitochondria] + L-lactate [mitochondria]
   Genes: SLC16A1
   Evidence: PMID 12811560, 18305372

432. MAR03007
   H+ [cytosol] + L-lactate [cytosol] <-> H+ [peroxisome] + L-lactate [peroxisome]
   Genes: SLC16A1
   Evidence: PMID 12739169, 18305372
   MetaNetX MNXR101277

433. Lactate Transport
   L-lactate [peroxisome] -> L-lactate [cytosol]
   Evidence: PMID 17173541
   MetaNetX MNXR100999 Closed in the default model.

434. Transport of L-Lactate via Diffusion, Mitochondrial, EC 2.3.1.21
   L-lactate [cytosol] -> L-lactate [mitochondria]
   Genes: AQP9
   Evidence: PMID 12096044, 16126913, 9733774
   MetaNetX MNXR100999 Closed in the default model.

435. Transport of Prostaglandin A2, Lactate Antiport
   L-lactate [extracellular] + prostaglandin A2 [cytosol] <-> L-lactate [cytosol] + prostaglandin A2 [extracellular]
   Evidence: PMID 11997326

436. Transport of Prostaglandin J2, Lactate Antiport
   L-lactate [extracellular] + prostaglandin J2 [cytosol] <-> L-lactate [cytosol] + prostaglandin J2 [extracellular]
   Evidence: PMID 11997326

437. Transport of Prostaglandin E3, Lactate Antiport
   L-lactate [extracellular] + prostaglandin E3 [cytosol] <-> L-lactate [cytosol] + prostaglandin E3 [extracellular]
   Evidence: PMID 11997326

438. Transport of 6-Oxo-Prostaglandin F1Alpha, Lactate Antiport
   6-oxo-prostaglandin F1alpha [cytosol] + L-lactate [extracellular] <-> L-lactate [cytosol] + 6-oxo-prostaglandin F1alpha [extracellular]
   Evidence: PMID 11997326

439. Transport of 15-Deoxy-Pgd2, Antiport with Lactate
   15-deoxy-PGD2 [cytosol] + L-lactate [extracellular] <-> L-lactate [cytosol] + 15-deoxy-PGD2 [extracellular]
   Evidence: PMID 11997326

440. MAR06193
   glutathionyl-leukotriene C4 [cytosol] + HCO3- [cytosol] + prostaglandin E3 [extracellular] -> glutathionyl-leukotriene C4 [extracellular] + HCO3- [extracellular] + prostaglandin E3 [cytosol]
   Genes: SLCO1B1
   Evidence: PMID 14579113, 11076396
   MetaNetX MNXR106184 Closed in the default model.

441. MAR06269
   prostaglandin E3 [cytosol] -> prostaglandin E3 [extracellular]
   Evidence: PMID 12883891, 12856180, 11023036, 1554704, 18021224, 4553030, 793184, 8725559, 8781017, 12739169
   MetaNetX MNXR106248 Closed in the default model.

442. MAR06194
   HCO3- [cytosol] + prostaglandin E3 [extracellular] + S-glutathionyl-2-4-dinitrobenzene [cytosol] -> HCO3- [extracellular] + prostaglandin E3 [cytosol] + S-glutathionyl-2-4-dinitrobenzene [extracellular]
   Genes: SLCO1B1
   Evidence: PMID 14579113, 11076396
   MetaNetX MNXR106185 Closed in the default model.

443. Transport of Prostaglandin E3, Intracellular
   prostaglandin E3 [nucleus] <-> prostaglandin E3 [cytosol]

444. MAR06195
   HCO3- [cytosol] + prostaglandin E3 [extracellular] + S-glutathionyl-ethacrynic acid [cytosol] -> HCO3- [extracellular] + prostaglandin E3 [cytosol] + S-glutathionyl-ethacrynic acid [extracellular]
   Genes: SLCO1B1
   Evidence: PMID 14579113, 11076396
   MetaNetX MNXR106186 Closed in the default model.

445. MAR06234
   GSH [cytosol] + HCO3- [cytosol] + prostaglandin E3 [extracellular] -> GSH [extracellular] + HCO3- [extracellular] + prostaglandin E3 [cytosol]
   Genes: SLCO2A1
   Evidence: PMID 11076394, 11076396, 14579113
   MetaNetX MNXR106226 Closed in the default model.

446. Transport of Prostaglandin J2, Diffusion
   prostaglandin J2 [cytosol] <-> prostaglandin J2 [extracellular]

447. MAR06166
   glutathionyl-leukotriene C4 [cytosol] + HCO3- [cytosol] + prostaglandin A2 [extracellular] -> glutathionyl-leukotriene C4 [extracellular] + HCO3- [extracellular] + prostaglandin A2 [cytosol]
   Genes: SLCO1B1
   Evidence: PMID 14579113, 11076396
   MetaNetX MNXR106157 Closed in the default model.

448. MAR06260
   prostaglandin A2 [cytosol] -> prostaglandin A2 [extracellular]
   Evidence: PMID 12883891, 12856180, 11023036, 1554704, 18021224, 4553030, 793184, 8725559, 8781017, 12739169
   MetaNetX MNXR106239 Closed in the default model.

449. MAR06167
   HCO3- [cytosol] + prostaglandin A2 [extracellular] + S-glutathionyl-2-4-dinitrobenzene [cytosol] -> HCO3- [extracellular] + prostaglandin A2 [cytosol] + S-glutathionyl-2-4-dinitrobenzene [extracellular]
   Genes: SLCO1B1
   Evidence: PMID 14579113, 11076396
   MetaNetX MNXR106158 Closed in the default model.

450. MAR06168
   HCO3- [cytosol] + prostaglandin A2 [extracellular] + S-glutathionyl-ethacrynic acid [cytosol] -> HCO3- [extracellular] + prostaglandin A2 [cytosol] + S-glutathionyl-ethacrynic acid [extracellular]
   Genes: SLCO1B1
   Evidence: PMID 14579113, 11076396
   MetaNetX MNXR106159 Closed in the default model.

451. MAR06225
   GSH [cytosol] + HCO3- [cytosol] + prostaglandin A2 [extracellular] -> GSH [extracellular] + HCO3- [extracellular] + prostaglandin A2 [cytosol]
   Genes: SLCO2A1
   Evidence: PMID 11076394, 11076396, 14579113
   MetaNetX MNXR106217 Closed in the default model.

452. MAR05446
   ATP [cytosol] + H2O [cytosol] + urate [cytosol] -> ADP [cytosol] + H+ [cytosol] + Pi [cytosol] + urate [extracellular]
   Genes: ABCC4
   Evidence: PMID 16586096
   Rhea 16462, 16461; MetaNetX MNXR105504

453. MAR09198
   urate [extracellular] -> urate [cytosol]
   Genes: SLC2A9
   Rhea 60369, 60368 Closed in the default model.

454. MAR06044
   propanoate [cytosol] + retinoate [extracellular] -> propanoate [extracellular] + retinoate [cytosol]
   Genes: SLC16A8 or SLC16A6 or SLC16A7 or SLC16A3 or SLC16A1 or SLC16A4 or SLC16A5
   Evidence: PMID 12739169
   MetaNetX MNXR106025 Closed in the default model.

455. MAR06045
   (R)-3-hydroxybutanoate [cytosol] + propanoate [extracellular] -> (R)-3-hydroxybutanoate [extracellular] + propanoate [cytosol]
   Genes: SLC16A8 or SLC16A6 or SLC16A7 or SLC16A3 or SLC16A1 or SLC16A4 or SLC16A5
   Evidence: PMID 12739169
   MetaNetX MNXR106026 Closed in the default model.

456. Propionate Transport, Diffusion
   propanoate [cytosol] -> propanoate [mitochondria]
   Evidence: PMID 8135845
   MetaNetX MNXR103094 Closed in the default model.

457. Propionate Transport, Diffusion
   propanoate [extracellular] -> propanoate [cytosol]
   Evidence: PMID 8135845
   MetaNetX MNXR103094 Closed in the default model.

458. Propionate Transport by Smct1
   Na+ [extracellular] + propanoate [extracellular] -> Na+ [cytosol] + propanoate [cytosol]
   Genes: SLC5A8 Closed in the default model.

459. MAR06052
   (R)-3-hydroxybutanoate [cytosol] + butyrate [extracellular] -> (R)-3-hydroxybutanoate [extracellular] + butyrate [cytosol]
   Genes: SLC16A8 or SLC16A6 or SLC16A7 or SLC16A3 or SLC16A1 or SLC16A4 or SLC16A5
   Evidence: PMID 12739169
   MetaNetX MNXR106033 Closed in the default model.

460. Butyrate Transport by Smct1
   butyrate [extracellular] + Na+ [extracellular] -> butyrate [cytosol] + Na+ [cytosol]
   Genes: SLC5A8 Closed in the default model.

461. Pyruvate Transport by Smct1
   Na+ [extracellular] + pyruvate [extracellular] -> Na+ [cytosol] + pyruvate [cytosol]
   Genes: SLC5A8 Closed in the default model.

462. MAR06053
   (R)-3-hydroxybutanoate [cytosol] + retinoate [extracellular] -> (R)-3-hydroxybutanoate [extracellular] + retinoate [cytosol]
   Genes: SLC16A8 or SLC16A6 or SLC16A7 or SLC16A3 or SLC16A1 or SLC16A4 or SLC16A5
   Evidence: PMID 12739169
   MetaNetX MNXR106034 Closed in the default model.

463. MAR06532
   2 chloride [extracellular] + HCO3- [cytosol] -> 2 chloride [cytosol] + HCO3- [extracellular]
   Genes: SLC4A8 or SLC4A10 or SLC26A6 Closed in the default model.

464. MAR06534
   chloride [extracellular] + 2 HCO3- [cytosol] -> chloride [cytosol] + 2 HCO3- [extracellular]
   Genes: SLC26A8 or SLC26A7 or SLC26A2 or SLC26A9 Closed in the default model.